Path2Models BMID000000140477: Polyketide sugar unit biosynthesis
Organism: Sphingobium sp. SYK-6
4 reactions and 10 genes.
The model assigns no subsystems; reactions are grouped by the KEGG pathway of their KEGG reaction, so a group may be only a fragment of its pathway. Arrows are two-way because the pipeline did not curate directions.

- H(+) + dTDP-4-dehydro-6-deoxy-L-mannose(2-) + NADPH <=> NADP(+) + dTDP-6-deoxy-beta-L-mannose in the intracellular. dTDP-6-deoxy-L-talose:NADP+ 4-oxidoreductase (EC 1.1.1.133, 1.1.1.134), encoded by SLG_34170 or MetaCyc_GI2Q_3465_MONOMER.
- dTDP-4-dehydro-6-deoxy-L-mannose(2-) <=> dTDP-4-dehydro-6-deoxy-alpha-D-glucose in the intracellular. dTDP-4-dehydro-6-deoxy-D-glucose 3,5-epimerase (EC 5.1.3.13), encoded by SLG_34180 or MetaCyc_GI2Q_3466_MONOMER.
- H2O + dTDP-4-dehydro-6-deoxy-alpha-D-glucose <=> dTDP-alpha-D-glucose in the intracellular. dTDPglucose 4,6-hydro-lyase (EC 4.2.1.46), encoded by SLG_15950 or SLG_34160 or MetaCyc_GI2Q_1611_MONOMER or MetaCyc_GI2Q_3464_MONOMER.
- H(+) + diphosphate(3-) + dTDP-alpha-D-glucose <=> H(+) + dTTP(3-) + alpha-D-glucose 1-phosphate(2-) in the intracellular. dTTP:alpha-D-glucose-1-phosphate thymidylyltransferase (EC 2.7.7.24, 2.7.7.33), encoded by SLG_34190 or MetaCyc_GI2Q_3467_MONOMER.

Genes: SLG_34170, MetaCyc_GI2Q_3465_MONOMER, SLG_34180, MetaCyc_GI2Q_3466_MONOMER, SLG_15950, SLG_34160, MetaCyc_GI2Q_1611_MONOMER, MetaCyc_GI2Q_3464_MONOMER, SLG_34190, MetaCyc_GI2Q_3467_MONOMER